Cardiolipin Biosynthesis CL(a-13:0/17:0/18:2(9Z,11Z)/i-20:0) (SMP0224249)

Organism: Homo sapiens
Category: Metabolite Pathway / Metabolic

Reactions among these elements
1. Dihydroxyacetone phosphate + NADH => Glycerol 3-phosphate + NAD; enzyme: Glycerol-3-phosphate dehydrogenase [NAD(+)], cytoplasmic (GPD1)
2. Anteisotridecanoyl-CoA + Glycerol 3-phosphate => Coenzyme A + LysoPA(a-13:0/0:0); enzyme: Glycerol-3-phosphate acyltransferase (GPAM)

Proteins
Glycerol-3-phosphate dehydrogenase [NAD(+)], cytoplasmic (GPD1, P21695); 1-Acyl-sn-glycerol-3-phosphate acyltransferase epsilon (AGPAT5, Q9NUQ2); Phosphatidate cytidylyltransferase 2 (CDS2, O95674); CDP-diacylglycerol--glycerol-3-phosphate 3-phosphatidyltransferase, mitochondrial (PGS1, Q32NB8); Phosphatidylglycerophosphatase and protein-tyrosine phosphatase 1 (PTPMT1, Q8WUK0); Cardiolipin synthase (CRLS1, Q9UJA2); Glycerol-3-phosphate acyltransferase

Genes in the diagram
GPAM

Metabolites
Anteisotridecanoyl-CoA; CDP-DG(18:2(9Z,11Z)/i-20:0); Coenzyme A; Cytidine monophosphate; Cytidine triphosphate; Dihydroxyacetone phosphate; Glycerol 3-phosphate; Heptadecanoyl-CoA; Hydrogen Ion; LysoPA(a-13:0/0:0); NAD; NADH; PG(16:0/16:0); Phosphate; Pyrophosphate; Water

Description
Cardiolipin (CL) is an important component of the inner mitochondrial membrane where it constitutes about 20% of the total lipid composition. It is essential for the optimal function of numerous enzymes that are involved in mitochondrial energy metabolism (Wikipedia). Cardiolipin biosynthesis occurs mainly in the mitochondria, but there also exists an alternative synthesis route for CDP-diacylglycerol that takes place in the endoplasmic reticulum. This second route may supplement this pathway. All membrane-localized enzymes are coloured dark green in the image. First, dihydroxyacetone phosphate (or glycerone phosphate) from glycolysis is used by the cytosolic enzyme glycerol-3-phosphate dehydrogenase [NAD(+)] to synthesize sn-glycerol 3-phosphate. Second, the mitochondrial outer membrane enzyme glycerol-3-phosphate acyltransferase esterifies an acyl-group to the sn-1 position of sn-glycerol 3-phosphate to form 1-acyl-sn-glycerol 3-phosphate (lysophosphatidic acid or LPA). Third, the enzyme 1-acyl-sn-glycerol-3-phosphate acyltransferase converts LPA into phosphatidic acid (PA or 1,2-diacyl-sn-glycerol 3-phosphate) by esterifying an acyl-group to the sn-2 position of the glycerol backbone. PA is then transferred to the inner mitochondrial membrane to continue cardiolipin synthesis. Fourth, magnesium-dependent phosphatidate cytidylyltransferase catalyzes the conversion of PA into CDP-diacylglycerol. Fifth, CDP-diacylglycerol--glycerol-3-phosphate 3-phosphatidyltransferase synthesizes phosphatidylglycerophosphate (PGP). Sixth, phosphatidylglycerophosphatase and protein-tyrosine phosphatase dephosphorylates PGP to form phosphatidylglycerol (PG). Last, cardiolipin synthase catalyzes the synthesis of cardiolipin by transferring a phosphatidyl group from a second CDP-diacylglycerol to PG. It requires a divalent metal cation cofactor.

References
PMID 16678169, PMID 21173190, PMID 22409430, PMID 18238778, PMID 16460752, PMID 24549054, PMID 7772607, PMID 14702039, PMID 17974005